# Oxidative phosphorylation - Chlamydia trachomatis G/11222
KEGG pathway ctq00190
Organism: Chlamydia trachomatis G/11222 (Prokaryotes > Bacteria > Chlamydiota > Chlamydia)
Projected from a reference pathway through KEGG orthologs, so not all of it need apply to this organism.
Class: Metabolism > Energy metabolism

## Reactions
* Succinate + Quinone => Fumarate + Hydroquinone. Quinone + Succinate <=> Hydroquinone + Fumarate (R02164, EC 1.3.5.1). Catalysed by succinate dehydrogenase iron-sulfur subunit: sdhB (G11222_03115); succinate dehydrogenase cytochrome b subunit: G11222_03130.

## Other genes on the map
* G11222_00070: cytochrome d ubiquinol oxidase subunit I [K00425; EC 7.1.1.7]
* G11222_00075: cytochrome d ubiquinol oxidase subunit II [K00426; EC 7.1.1.7]
* G11222_01575: V-type ATP synthase subunit A [K02117; EC 7.1.2.2, 7.2.2.1]
* G11222_01570: V-type ATP synthase subunit B [K02118]
* G11222_01565: V-type ATP synthase subunit D [K02120]
* G11222_01585: V-type ATP synthase subunit E [K02121]
* G11222_01560: V-type ATP synthase subunit I [K02123]
* G11222_01555: V-type ATP synthase subunit K [K02124]
* G11222_04110: inorganic pyrophosphatase [K01507; EC 3.6.1.1]

## Compounds on the reference map, across all species
H2O; ATP; NAD+; NADH; Oxygen; ADP; Orthophosphate; Diphosphate; Succinate; H+; Fumarate; Triphosphate
